Pathway: Other glycan degradation - Streptococcus pneumoniae SPN034183 (serotype 3)
KEGG pathway spnu00511
Organism: Streptococcus pneumoniae SPN034183 (serotype 3) (Prokaryotes > Bacteria > Bacilli > Streptococcus)
Projected from a reference pathway through KEGG orthologs, so not all of it need apply to this organism.
Class: Metabolism > Glycan biosynthesis and metabolism

## Genes
  nanB (SPN034183_14800): sialidase [K01186; EC 3.2.1.18]
  nanA (SPN034183_14850): sialidase [K01186; EC 3.2.1.18]
  SPN034183_05940: putative surface anchored beta-galactosidase [K01190; EC 3.2.1.23]
  strH (SPN034183_01010): beta-N-acetylhexosaminidase precursor (ec 3.2.1.52) (sortase-sorted) [K12373; EC 3.2.1.52]
  gcnA (SPN034183_18920): N-acetyl-beta-D-glucosaminidase [K12373; EC 3.2.1.52]
  SPN034183_18940: putative glycosyl hydrolase [K01191; EC 3.2.1.24]
  lytB (SPN034183_08650): putative endo-beta-N-acetylglucosaminidase [K23989; EC 3.2.1.96]
  SPN034183_18970: putative fucosidase [K01206; EC 3.2.1.51]
  SPN034183_19110: Alpha-L-fucosidase [K01206; EC 3.2.1.51]
